KBase model GCF_000018325.1: Exchange and demand reactions
Organism: Alkaliphilus oremlandii OhILAs
82 reactions.

Boundary reactions, extracellular space, leaves the system: CO2; Gly-Gln; Butyro-betaine; Vitamin B12r; Ala-Gln; Gly-Tyr; Butyrate; Gly-Phe; Riboflavin; Glycine; ARSENOBETAINE; (R)-3-Hydroxybutanoate; ala-L-asp-L; Thyminose; Gly-Cys; Thiamin; ala-L-glu-L; BET; Gly-Leu; Nitrate; D-Methionine; L-Isoleucine; Cytosine; Hg2+; gly-glu-L; met-L-ala-L; D-Lactate; L-Lactate; gly-asn-L; HYXN; L-methionine R-oxide; Ala-His; Uracil; L-Tryptophan; Acetoacetate; Gly-Met; Taurine; Aminoethanol; L-Leucine; Cys-Gly; Spermidine; ala-L-Thr-L; L-Malate; crotonobetaine; BIOT; L-Glutamine; D-Ribose; Cd2+; L-Valine; Cbl; L-alanylglycine; Ala-Leu; chromate; L-Methionine S-oxide; L-Glutamate; gly-asp-L; gly-pro-L; Putrescine; Pb; Vitamin B12; L-Methionine; Allantoin.
Boundary reactions, extracellular space, both ways: Fe2+; Co2+; Zn2+; Mg; Cl-; Mn2+; Molybdate; fe3; D-Glucose; NH3; Na+; Phosphate; Ca2+; K+; O2; H+; H2O; Cu2+; Sulfate.
Boundary reactions, cytosol, leaves the system: Biomass.